A KEGG organism pathway
Organism: Amycolatopsis sp. EV170708-02-1 (Prokaryotes > Bacteria > Actinomycetota > Amycolatopsis)
The steps and any description are KEGG's general ones. This genome's genes are matched to them by orthology.

## Reaction sequence 1
Step 1: IMP => N6-(1,2-Dicarboxyethyl)-AMP. GTP + IMP + L-Aspartate <=> GDP + Orthophosphate + N6-(1,2-Dicarboxyethyl)-AMP (R01135, EC 6.3.4.4). Catalysed by adenylosuccinate synthase: MJQ72_09720, MJQ72_43315.
Step 2: N6-(1,2-Dicarboxyethyl)-AMP => AMP. N6-(1,2-Dicarboxyethyl)-AMP <=> Fumarate + AMP (R01083, EC 4.3.2.2). Catalysed by adenylosuccinate lyase: purB (MJQ72_43430).
Step 3: AMP <=> ADP. ATP + AMP <=> 2 ADP (R00127, EC 2.7.4.3). Catalysed by adenylate kinase: MJQ72_38080.
Step 4: ADP <=> ATP. ATP + NDP <=> ADP + Nucleoside triphosphate (R00331, EC 2.7.4.6). Catalysed by nucleoside-diphosphate kinase: ndk (MJQ72_31105).

## Reaction sequence 2
Step 1: ADP => dADP. dADP + Thioredoxin disulfide + H2O <=> Thioredoxin + ADP (R02017, EC 1.17.4.1). Catalysed by ribonucleoside-diphosphate reductase alpha chain: MJQ72_02455, MJQ72_05070; ribonucleoside-diphosphate reductase beta chain: MJQ72_13195.
Step 2: dADP <=> dATP. ATP + dADP <=> ADP + dATP (R01137, EC 2.7.4.6). Catalysed by nucleoside-diphosphate kinase: ndk.
Step 3: New starting compound: GDP => dGDP. dGDP + Thioredoxin disulfide + H2O <=> GDP + Thioredoxin (R02019, EC 1.17.4.1). Catalysed by ribonucleoside-diphosphate reductase alpha chain: MJQ72_02455, MJQ72_05070; ribonucleoside-diphosphate reductase beta chain: MJQ72_13195.
Step 4: dGDP <=> dGTP. ATP + dGDP <=> ADP + dGTP (R01857, EC 2.7.4.6). Catalysed by nucleoside-diphosphate kinase: ndk.
Step 5: New starting compound: CDP => dCDP. dCDP + Thioredoxin disulfide + H2O <=> Thioredoxin + CDP (R02024, EC 1.17.4.1). Catalysed by ribonucleoside-diphosphate reductase alpha chain: MJQ72_02455, MJQ72_05070; ribonucleoside-diphosphate reductase beta chain: MJQ72_13195.
Step 6: dCDP => dCTP. ATP + dCDP <=> ADP + dCTP (R02326, EC 2.7.4.6). Catalysed by nucleoside-diphosphate kinase: ndk.
Step 7: New starting compound: UDP => dUDP. dUDP + Thioredoxin disulfide + H2O <=> Thioredoxin + UDP (R02018, EC 1.17.4.1). Catalysed by ribonucleoside-diphosphate reductase alpha chain: MJQ72_02455, MJQ72_05070; ribonucleoside-diphosphate reductase beta chain: MJQ72_13195.
Step 8: dUDP => dUTP. ATP + dUDP <=> ADP + dUTP (R02331, EC 2.7.4.6). Catalysed by nucleoside-diphosphate kinase: ndk.

## Reaction sequence 3 (genes listed for only part of it)
Step 1: 5-Phospho-alpha-D-ribose 1-diphosphate + L-Glutamine => 5-Phosphoribosylamine. 5-Phosphoribosylamine + Diphosphate + L-Glutamate <=> L-Glutamine + 5-Phospho-alpha-D-ribose 1-diphosphate + H2O (R01072, EC 2.4.2.14). Catalysed by amidophosphoribosyltransferase: purF (MJQ72_43600).
Step 2: 5-Phosphoribosylamine => 5'-Phosphoribosylglycinamide. ATP + 5-Phosphoribosylamine + Glycine <=> ADP + Orthophosphate + 5'-Phosphoribosylglycinamide (R04144, EC 6.3.4.13). Catalysed by phosphoribosylamine---glycine ligase: purD (MJQ72_43345).
Step 3: 5'-Phosphoribosylglycinamide => 5'-Phosphoribosyl-N-formylglycinamide. 10-Formyltetrahydrofolate + 5'-Phosphoribosylglycinamide <=> Tetrahydrofolate + 5'-Phosphoribosyl-N-formylglycinamide (R04325, EC 2.1.2.2). Catalysed by phosphoribosylglycinamide formyltransferase 1: purN (MJQ72_37535).
Step 4: 5'-Phosphoribosyl-N-formylglycinamide => 2-(Formamido)-N1-(5'-phosphoribosyl)acetamidine. ATP + 5'-Phosphoribosyl-N-formylglycinamide + L-Glutamine + H2O <=> ADP + Orthophosphate + 2-(Formamido)-N1-(5'-phosphoribosyl)acetamidine + L-Glutamate (R04463, EC 6.3.5.3). Catalysed by phosphoribosylformylglycinamidine synthase subunit PurS: purS (MJQ72_43520); phosphoribosylformylglycinamidine synthase subunit PurQ / glutaminase: purQ (MJQ72_43525); phosphoribosylformylglycinamidine synthase subunit PurL: purL (MJQ72_43540).
Step 5: 2-(Formamido)-N1-(5'-phosphoribosyl)acetamidine => Aminoimidazole ribotide. ATP + 2-(Formamido)-N1-(5'-phosphoribosyl)acetamidine <=> ADP + Orthophosphate + Aminoimidazole ribotide (R04208, EC 6.3.3.1). Catalysed by phosphoribosylformylglycinamidine cyclo-ligase: purM (MJQ72_43605).
Step 6: Aminoimidazole ribotide => 5-Carboxyamino-1-(5-phospho-D-ribosyl)imidazole. Reaction R07404. No gene is listed for this step.
Step 7: 5-Carboxyamino-1-(5-phospho-D-ribosyl)imidazole <=> 1-(5-Phospho-D-ribosyl)-5-amino-4-imidazolecarboxylate (R07405, EC 5.4.99.18). Catalysed by 5-(carboxyamino)imidazole ribonucleotide mutase: purE (MJQ72_36620).
Step 8: 1-(5-Phospho-D-ribosyl)-5-amino-4-imidazolecarboxylate <=> 1-(5'-Phosphoribosyl)-5-amino-4-(N-succinocarboxamide)-imidazole. ATP + 1-(5-Phospho-D-ribosyl)-5-amino-4-imidazolecarboxylate + L-Aspartate <=> ADP + Orthophosphate + 1-(5'-Phosphoribosyl)-5-amino-4-(N-succinocarboxamide)-imidazole (R04591, EC 6.3.2.6). Catalysed by phosphoribosylaminoimidazole-succinocarboxamide synthase: MJQ72_27995, MJQ72_43470.
Step 9: 1-(5'-Phosphoribosyl)-5-amino-4-(N-succinocarboxamide)-imidazole <=> 1-(5'-Phosphoribosyl)-5-amino-4-imidazolecarboxamide. 1-(5'-Phosphoribosyl)-5-amino-4-(N-succinocarboxamide)-imidazole <=> Fumarate + 1-(5'-Phosphoribosyl)-5-amino-4-imidazolecarboxamide (R04559, EC 4.3.2.2). Catalysed by adenylosuccinate lyase: purB.
Step 10: 1-(5'-Phosphoribosyl)-5-amino-4-imidazolecarboxamide => 1-(5'-Phosphoribosyl)-5-formamido-4-imidazolecarboxamide. 10-Formyltetrahydrofolate + 1-(5'-Phosphoribosyl)-5-amino-4-imidazolecarboxamide <=> Tetrahydrofolate + 1-(5'-Phosphoribosyl)-5-formamido-4-imidazolecarboxamide (R04560, EC 2.1.2.3). Catalysed by phosphoribosylaminoimidazolecarboxamide formyltransferase / IMP cyclohydrolase: purH (MJQ72_37530).
Step 11: 1-(5'-Phosphoribosyl)-5-formamido-4-imidazolecarboxamide <=> IMP. IMP + H2O <=> 1-(5'-Phosphoribosyl)-5-formamido-4-imidazolecarboxamide (R01127, EC 3.5.4.10). Catalysed by phosphoribosylaminoimidazolecarboxamide formyltransferase / IMP cyclohydrolase: purH.

## Reaction sequence 4 (genes listed for only part of it)
Step 1: AMP => IMP. Reaction R00181. No gene is listed for this step.
Step 2: IMP => Inosine. IMP + H2O <=> Inosine + Orthophosphate (R01126, EC 3.1.3.5). Catalysed by 5'-nucleotidase: MJQ72_42845; 5'-nucleotidase: MJQ72_13165.
Step 3: From the substrate of step 1: AMP => Adenosine. AMP + H2O <=> Adenosine + Orthophosphate (R00183, EC 3.1.3.5). Catalysed by 5'-nucleotidase: MJQ72_42845; 5'-nucleotidase: MJQ72_13165.
Step 4: Adenosine => Inosine. Adenosine + H2O <=> Inosine + Ammonia (R01560, EC 3.5.4.4). Catalysed by adenosine deaminase: add (MJQ72_27090), MJQ72_37190; purine-nucleoside/S-methyl-5'-thioadenosine phosphorylase / adenosine deaminase: pgeF (MJQ72_27305).
Step 5: Inosine <=> Hypoxanthine. Inosine + Orthophosphate <=> Hypoxanthine + alpha-D-Ribose 1-phosphate (R01863, EC 2.4.2.1). Catalysed by purine-nucleoside phosphorylase: MJQ72_37005; purine-nucleoside/S-methyl-5'-thioadenosine phosphorylase / adenosine deaminase: pgeF.
Step 6: Hypoxanthine => Xanthine. Hypoxanthine + NAD+ + H2O <=> Xanthine + NADH + H+ (R01768, EC 1.17.1.4). Catalysed by xanthine dehydrogenase YagR molybdenum-binding subunit: MJQ72_08090; xanthine dehydrogenase YagS FAD-binding subunit: MJQ72_08085.
Step 7: Xanthine => Urate. Xanthine + NAD+ + H2O <=> Urate + NADH + H+ (R02103, EC 1.17.1.4). Catalysed by xanthine dehydrogenase YagR molybdenum-binding subunit: MJQ72_08090; xanthine dehydrogenase YagS FAD-binding subunit: MJQ72_08085.

## Reaction sequence 5 (genes listed for only part of it)
Step 1: Xanthine => Urate. Reaction R02103 (MJQ72_08090, MJQ72_08085), as in step 7 of reaction sequence 4.
Step 2: Urate => 5-Hydroxyisourate. Urate + Oxygen + H2O <=> 5-Hydroxyisourate + Hydrogen peroxide (R02106, EC 1.7.3.3). Catalysed by urate oxidase: pucL (MJQ72_29050).
Step 3: 5-Hydroxyisourate => 5-Hydroxy-2-oxo-4-ureido-2,5-dihydro-1H-imidazole-5-carboxylate. 5-Hydroxyisourate + H2O <=> 5-Hydroxy-2-oxo-4-ureido-2,5-dihydro-1H-imidazole-5-carboxylate (R06601, EC 3.5.2.17). Catalysed by 5-hydroxyisourate hydrolase: uraH (MJQ72_29045).
Step 4: 5-Hydroxy-2-oxo-4-ureido-2,5-dihydro-1H-imidazole-5-carboxylate => (S)-Allantoin. 5-Hydroxy-2-oxo-4-ureido-2,5-dihydro-1H-imidazole-5-carboxylate <=> (S)-Allantoin + CO2 (R06604, EC 4.1.1.97). Catalysed by 2-oxo-4-hydroxy-4-carboxy-5-ureidoimidazoline decarboxylase: uraD (MJQ72_29040).
Step 5: (S)-Allantoin <=> Allantoate. (S)-Allantoin + H2O <=> Allantoate (R02425, EC 3.5.2.5). Catalysed by allantoinase: allB (MJQ72_29030).
Step 6: Allantoate <=> Urea. Reaction R02422. No gene is listed for this step.

## Reaction sequence 6
Step 1: GMP => Guanosine. GMP + H2O <=> Guanosine + Orthophosphate (R01227, EC 3.1.3.5). Catalysed by 5'-nucleotidase: MJQ72_42845; 5'-nucleotidase: MJQ72_13165.
Step 2: Guanosine <=> Guanine. Guanosine + Orthophosphate <=> Guanine + alpha-D-Ribose 1-phosphate (R02147, EC 2.4.2.1). Catalysed by purine-nucleoside phosphorylase: MJQ72_37005; purine-nucleoside/S-methyl-5'-thioadenosine phosphorylase / adenosine deaminase: pgeF.
Step 3: Guanine => Xanthine. Guanine + H2O <=> Xanthine + Ammonia (R01676, EC 3.5.4.3). Catalysed by guanine deaminase: MJQ72_29080.
Step 4: Xanthine => Urate. Reaction R02103 (MJQ72_08090, MJQ72_08085), as in step 7 of reaction sequence 4.

## Reaction sequence 7 (genes listed for only part of it)
Step 1: IMP => Xanthosine 5'-phosphate. IMP + NAD+ + H2O <=> Xanthosine 5'-phosphate + NADH + H+ (R01130, EC 1.1.1.205). Catalysed by IMP dehydrogenase: MJQ72_37725, guaB (MJQ72_37735).
Step 2: Xanthosine 5'-phosphate => GMP. Reaction R01230 or R01231. No gene is listed for this step.
Step 3: GMP <=> GDP. ATP + GMP <=> ADP + GDP (R00332, EC 2.7.4.8). Catalysed by guanylate kinase: gmk (MJQ72_03025).
Step 4: GDP <=> GTP. ATP + GDP <=> ADP + GTP (R00330, EC 2.7.4.6). Catalysed by nucleoside-diphosphate kinase: ndk.

## Further reactions
* D-Ribose 5-phosphate => 5-Phospho-alpha-D-ribose 1-diphosphate. ATP + D-Ribose 5-phosphate <=> AMP + 5-Phospho-alpha-D-ribose 1-diphosphate (R01049, EC 2.7.6.1). Catalysed by ribose-phosphate pyrophosphokinase: MJQ72_14570, MJQ72_41440.
* 1-(5'-Phosphoribosyl)-5-amino-4-imidazolecarboxamide <=> 5-Amino-4-imidazolecarboxyamide. 1-(5'-Phosphoribosyl)-5-amino-4-imidazolecarboxamide + Diphosphate <=> 5-Amino-4-imidazolecarboxyamide + 5-Phospho-alpha-D-ribose 1-diphosphate (R04378, EC 2.4.2.7). Catalysed by adenine phosphoribosyltransferase: MJQ72_21260.
* Hypoxanthine => IMP. IMP + Diphosphate <=> Hypoxanthine + 5-Phospho-alpha-D-ribose 1-diphosphate (R01132, EC 2.4.2.8). Catalysed by hypoxanthine phosphoribosyltransferase: hpt (MJQ72_11880).
* Adenine <=> Deoxyadenosine. Deoxyadenosine + Orthophosphate <=> Adenine + 2-Deoxy-D-ribose 1-phosphate (R02557, EC 2.4.2.1). Catalysed by purine-nucleoside phosphorylase: MJQ72_37005.
* dAMP <=> dADP. ATP + dAMP <=> ADP + dADP (R01547, EC 2.7.4.3). Catalysed by adenylate kinase: MJQ72_38080.
* dAMP <=> Deoxyadenosine. dAMP + H2O <=> Deoxyadenosine + Orthophosphate (R02088, EC 3.1.3.5). Catalysed by 5'-nucleotidase: MJQ72_42845; 5'-nucleotidase: MJQ72_13165.
* Deoxyadenosine => Deoxyinosine. Deoxyadenosine + H2O <=> Deoxyinosine + Ammonia (R02556, EC 3.5.4.4). Catalysed by adenosine deaminase: add, MJQ72_37190.
* Deoxyinosine <=> Hypoxanthine. Deoxyinosine + Orthophosphate <=> Hypoxanthine + 2-Deoxy-D-ribose 1-phosphate (R02748, EC 2.4.2.1). Catalysed by purine-nucleoside phosphorylase: MJQ72_37005.
* AMP <=> Adenine. AMP + Diphosphate <=> Adenine + 5-Phospho-alpha-D-ribose 1-diphosphate (R00190, EC 2.4.2.7). Catalysed by adenine phosphoribosyltransferase: MJQ72_21260.
* Adenosine <=> AMP. ATP + Adenosine <=> ADP + AMP (R00185, EC 2.7.1.20). Catalysed by adenosine kinase: MJQ72_27965.
* Adenosine <=> Adenine. Adenosine + Orthophosphate <=> Adenine + alpha-D-Ribose 1-phosphate (R01561, EC 2.4.2.1). Catalysed by purine-nucleoside phosphorylase: MJQ72_37005; purine-nucleoside/S-methyl-5'-thioadenosine phosphorylase / adenosine deaminase: pgeF.
* Xanthine => Xanthosine 5'-phosphate. Xanthosine 5'-phosphate + Diphosphate <=> Xanthine + 5-Phospho-alpha-D-ribose 1-diphosphate (R02142, EC 2.4.2.8). Catalysed by hypoxanthine phosphoribosyltransferase: hpt.
* Xanthosine 5'-phosphate => Xanthosine. Xanthosine 5'-phosphate + H2O <=> Xanthosine + Orthophosphate (R02719, EC 3.1.3.5). Catalysed by 5'-nucleotidase: MJQ72_42845; 5'-nucleotidase: MJQ72_13165.
* Xanthosine <=> Xanthine. Xanthosine + Orthophosphate <=> Xanthine + alpha-D-Ribose 1-phosphate (R02297, EC 2.4.2.1). Catalysed by purine-nucleoside phosphorylase: MJQ72_37005.
* (S)-Allantoin <=> (R)(-)-Allantoin (R03925, EC 5.1.99.3). Catalysed by allantoin racemase: MJQ72_23605.
* Urea => HCO3- + Ammonia. Urea + 2 H2O <=> HCO3- + 2 Ammonia (R13420, EC 3.5.1.5). Catalysed by urease subunit alpha: MJQ72_13505; urease subunit beta: MJQ72_13500; urease subunit gamma: MJQ72_13495.
* ADP => P1,P4-Bis(5'-adenosyl)tetraphosphate. ADP + ATP <=> Orthophosphate + P1,P4-Bis(5'-adenosyl)tetraphosphate (R00126, EC 2.7.7.53). Catalysed by ATP adenylyltransferase: MJQ72_21415.
* ATP => 3',5'-Cyclic AMP. ATP <=> 3',5'-Cyclic AMP + Diphosphate (R00089, EC 4.6.1.1). Catalysed by adenylate cyclase: MJQ72_17710, MJQ72_40340.
* 3',5'-Cyclic AMP => AMP. 3',5'-Cyclic AMP + H2O <=> AMP (R00191, EC 3.1.4.53). Catalysed by 3',5'-cyclic-AMP phosphodiesterase: MJQ72_28215.
* GMP => IMP. IMP + Ammonia + NADP+ <=> GMP + NADPH + H+ (R01134, EC 1.7.1.7). Catalysed by GMP reductase: MJQ72_15150.
* Guanine => GMP. GMP + Diphosphate <=> Guanine + 5-Phospho-alpha-D-ribose 1-diphosphate (R01229, EC 2.4.2.8). Catalysed by hypoxanthine phosphoribosyltransferase: hpt.
* dGTP => dGMP. dGTP + H2O <=> dGMP + Diphosphate (R01855, EC 3.6.1.-). Catalysed by XTP/dITP diphosphohydrolase: rdgB (MJQ72_17220).
* dGMP <=> Deoxyguanosine. dGMP + H2O <=> Deoxyguanosine + Orthophosphate (R01968, EC 3.1.3.5). Catalysed by 5'-nucleotidase: MJQ72_42845; 5'-nucleotidase: MJQ72_13165.
* dGMP <=> dGDP. ATP + dGMP <=> ADP + dGDP (R02090, EC 2.7.4.8). Catalysed by guanylate kinase: gmk.
* N6-Succino-2-amino-2'-deoxyadenylate => dZMP. N6-Succino-2-amino-2'-deoxyadenylate <=> dZMP + Fumarate (R12851, EC 4.3.2.2). Catalysed by adenylosuccinate lyase: purB.
* dZMP => dZDP. dZMP + ATP <=> dZDP + ADP (R12852, EC 2.7.4.8). Catalysed by guanylate kinase: gmk.
* dZDP => dZTP. dZDP + ATP <=> dZTP + ADP (R12853, EC 2.7.4.6). Catalysed by nucleoside-diphosphate kinase: ndk.
* Deoxyguanosine <=> Guanine. Deoxyguanosine + Orthophosphate <=> Guanine + 2-Deoxy-D-ribose 1-phosphate (R01969, EC 2.4.2.1). Catalysed by purine-nucleoside phosphorylase: MJQ72_37005.
* dGTP => Deoxyguanosine. dGTP + H2O <=> Deoxyguanosine + Triphosphate (R01856, EC 3.1.5.1). Catalysed by dGTPase: dgt (MJQ72_02560), dgt (MJQ72_23175), MJQ72_30530.
* GTP => Guanosine 3'-diphosphate 5'-triphosphate. ATP + GTP <=> AMP + Guanosine 3'-diphosphate 5'-triphosphate (R00429, EC 2.7.6.5). Catalysed by GTP diphosphokinase / guanosine-3',5'-bis(diphosphate) 3'-diphosphatase: MJQ72_21255.
* Guanosine 3'-diphosphate 5'-triphosphate <=> Guanosine 3',5'-bis(diphosphate). Guanosine 3'-diphosphate 5'-triphosphate + H2O <=> Guanosine 3',5'-bis(diphosphate) + Orthophosphate (R03409, EC 3.6.1.11, 3.6.1.40). Catalysed by exopolyphosphatase / guanosine-5'-triphosphate,3'-diphosphate pyrophosphatase: MJQ72_14745, MJQ72_27195, MJQ72_39325.
* Guanosine 3',5'-bis(diphosphate) <=> GDP. Guanosine 3',5'-bis(diphosphate) + H2O <=> GDP + Diphosphate (R00336, EC 3.1.7.2). Catalysed by GTP diphosphokinase / guanosine-3',5'-bis(diphosphate) 3'-diphosphatase: MJQ72_21255.
* GTP => 3',5'-Cyclic GMP. GTP <=> 3',5'-Cyclic GMP + Diphosphate (R00434, EC 4.6.1.1). Catalysed by adenylate cyclase: MJQ72_17710, MJQ72_40340.
* IDP <=> ITP. ATP + IDP <=> ADP + ITP (R00722, EC 2.7.4.6). Catalysed by nucleoside-diphosphate kinase: ndk.
* ITP => IMP. ITP + H2O <=> IMP + Diphosphate (R00720, EC 3.6.1.66). Catalysed by XTP/dITP diphosphohydrolase: rdgB.
* XTP => Xanthosine 5'-phosphate. XTP + H2O <=> Xanthosine 5'-phosphate + Diphosphate (R02720, EC 3.6.1.66). Catalysed by XTP/dITP diphosphohydrolase: rdgB.
* dIDP <=> dITP. ATP + dIDP <=> ADP + dITP (R03530, EC 2.7.4.6). Catalysed by nucleoside-diphosphate kinase: ndk.
* dITP => 2'-Deoxyinosine 5'-phosphate. dITP + H2O <=> 2'-Deoxyinosine 5'-phosphate + Diphosphate (R03531, EC 3.6.1.66). Catalysed by XTP/dITP diphosphohydrolase: rdgB.
* Sulfate => Adenylyl sulfate. ATP + Sulfate <=> Diphosphate + Adenylyl sulfate (R00529, EC 2.7.7.4). Catalysed by bifunctional enzyme CysN/CysC: cysC (MJQ72_02605); sulfate adenylyltransferase subunit 1: MJQ72_30875; sulfate adenylyltransferase subunit 2: cysD (MJQ72_02600), MJQ72_30870.
* Adenylyl sulfate => 3'-Phosphoadenylyl sulfate. ATP + Adenylyl sulfate <=> ADP + 3'-Phosphoadenylyl sulfate (R00509, EC 2.7.1.25). Catalysed by bifunctional enzyme CysN/CysC: cysC.
* Adenylyl sulfate => P1,P4-Bis(5'-adenosyl)tetraphosphate. Adenylyl sulfate + ATP <=> Sulfate + P1,P4-Bis(5'-adenosyl)tetraphosphate (R01618, EC 2.7.7.53). Catalysed by ATP adenylyltransferase: MJQ72_21415.

The pathway described above: Purine metabolism - Amycolatopsis sp. EV170708-02-1
KEGG pathway amye00230
Class: Metabolism > Nucleotide metabolism

## Modules complete in this genome
* Adenine ribonucleotide biosynthesis, IMP => ADP,ATP (M00049)
* Deoxyribonucleotide biosynthesis, ADP/GDP/CDP/UDP => dATP/dGTP/dCTP/dUTP (M00053)
* PRPP biosynthesis, ribose-5P => PRPP (M00005)
